Lactobacillus reuteri strain 105w (Tjmoutinho/Lactobacillus): Lysine biosynthesis
Organism: Limosilactobacillus reuteri
7 reactions and 4 genes.
The model file names no subsystems; reactions are grouped by the subsystem or pathway that their identifiers have in BiGG, VMH, KEGG or MetaCyc, so a group may be only a fragment of its pathway.

- H2O + N-acetyl-LL-2,6-diaminopimelate ⇌ Acetate + LL-2,6-Diaminopimelate in the cytosol. N6-Acetyl-LL-2,6-diaminoheptanedioate amidohydrolase (EC 3.5.1.47), encoded by 1598_._339_._peg_._699.
- LL-2,6-Diaminopimelate ⇌ meso-2,6-Diaminopimelate in the cytosol. LL-2,6-Diaminoheptanedioate 2-epimerase (EC 5.1.1.7), encoded by 1598_._339_._peg_._703.
- H+ + meso-2,6-Diaminopimelate ⇌ CO2 + L-Lysine in the cytosol. meso-2,6-diaminoheptanedioate carboxy-lyase (L-lysine-forming) (EC 4.1.1.20), encoded by 1598_._339_._peg_._701.
- ATP + meso-2,6-Diaminopimelate + UDP-N-acetylmuramoyl-L-alanyl-D-glutamate → ADP + Phosphate + H+ + UDP-N-acetylmuramoyl-L-alanyl-D-gamma-glutamyl-meso-2-6-diaminopimelate in the cytosol. UDP-N-acetylmuramoyl-L-alanyl-D-glutamate:(L)-meso-2,6-diaminoheptanedioate gamma-ligase (ADP-forming) (EC 6.3.2.13), no gene assigned.
- ATP + Ala-Ala + UDP-N-acetylmuramoyl-L-alanyl-D-gamma-glutamyl-meso-2-6-diaminopimelate → ADP + Phosphate + H+ + UDP-N-acetylmuramoyl-L-alanyl-D-glutamyl-6-carboxy-L-lysyl-D-alanyl- D-alanine in the cytosol. UDP-N-acetylmuramoyl-L-alanyl-D-glutamyl-meso-2,6-diaminoheptanedioate:D-alanyl-D-alanine ligase(ADP-forming) (EC 6.3.2.10, 6.3.2.15), no gene assigned.
- L-2-Amino-6-oxopimelate → H2O + H+ + tetrahydrodipicolinate in the cytosol. rxn03012 (EC 3.5.99.-), no gene assigned.
- H2O + Acetyl-CoA + tetrahydrodipicolinate ⇌ CoA + L-2-Acetamido-6-oxopimelate in the cytosol. Acetyl-CoA:L-2,3,4,5-tetrahydrodipicolinate N2-acetyltransferase (EC 2.3.1.89), encoded by 1598_._339_._peg_._700.